AGORA2 Escherichia coli 2788150: Galactose metabolism
Organism: Escherichia coli 2788150
15 reactions and 23 genes.

- 6-Phospho-D-galactose <-> D-Tagatose 6-phosphate in the cytosol. galactose-6-phosphate isomerase (EC 5.3.1.26), encoded by WP_000151734.1 or EC2788150_RS24495. MetaNetX MNXR55526.
- Galactitol 1-phosphate + NAD+ <-> H+ + NADH + D-Tagatose 6-phosphate in the cytosol. Galactitol-1-phosphate dehydrogenase (EC 1.1.1.251), encoded by (EC2788150_RS14205 or WP_000844219.1) or (EC2788150_RS14205 or WP_000844219.1). MetaNetX MNXR2713.
- D-Galactonate -> 2-Dehydro-3-deoxy-D-galactonate + H2O in the cytosol. galactonate dehydratase (EC 4.2.1.6), encoded by EC2788150_RS06140 or EC2788150_RS06140. MetaNetX MNXR2500.
- 2-Dehydro-3-deoxy-D-galactonate + ATP -> 2-Dehydro-3-deoxy-D-galactonate 6-phosphate + ADP + H+ in the cytosol. 2-dehydro-3-deoxygalactonokinase (EC 2.7.1.58), encoded by EC2788150_RS06130. MetaNetX MNXR33792.
- 2-Dehydro-3-deoxy-D-galactonate 6-phosphate <-> Glyceraldehyde 3-phosphate + Pyruvate in the cytosol. 2-dehydro-3-deoxy-6-phosphogalactonate aldolase (EC 4.1.2.21), encoded by EC2788150_RS06135 or (EC2788150_RS09300 or WP_071524591.1). MetaNetX MNXR55208.
- D-Tagatose 1,6-biphosphate <-> Dihydroxyacetone phosphate + Glyceraldehyde 3-phosphate in the cytosol. Tagatose-bisphosphate aldolase (EC 4.1.2.40), encoded by EC2788150_RS08905. MetaNetX MNXR51075.
- Galactitol 1-phosphate + NAD+ <-> L-Tagatose 6-phosphate + NADH in the cytosol. galactitol-1-phosphate:NAD+ oxidoreductase, encoded by EC2788150_RS14205 or WP_000844219.1.
- 3-Ketolactose + H2O <-> 3-Keto-beta-D-galactose + beta D-glucose in the cytosol. 3-Ketolactose galactohydrolase, encoded by EC2788150_RS22985.
- H2O + Lactose -> D-Galactose + D-glucose in the cytosol. b-galactosidase (EC 3.2.1.23), encoded by EC2788150_RS22985 or EC2788150_RS22985. MetaNetX MNXR93705.
- ATP + D-Galactose -> ADP + D-galactopyranose 1-phosphate + H+ in the cytosol. Galactokinase (EC 2.7.1.6), encoded by WP_000053415.1 or EC2788150_RS21070. MetaNetX MNXR32659.
- D-galactopyranose 1-phosphate + H+ + UTP <-> Diphosphate + UDP-D-galactose(2-) in the cytosol. Galactose-1-Phosphate Uridylyltransferase (EC 2.7.7.10, 2.7.7.64), encoded by WP_000191530.1 or EC2788150_RS21065. Rhea 14212; KEGG R00502; MetaNetX MNXR100014.
- UDPglucose <-> UDP-D-galactose(2-) in the cytosol. UDPglucose 4-Epimerase (EC 5.1.3.2), encoded by EC2788150_RS21060 or EC2788150_RS14420 or WP_001265438.1. KEGG R00291; MetaNetX MNXR105057.
- D-galactopyranose 1-phosphate + UDPglucose <-> D-Glucose 1-phosphate + UDP-D-galactose(2-) in the cytosol. UDPglucose-Hexose-1-Phosphate Uridylyltransferase (EC 2.7.7.12), no gene assigned. KEGG R00955; MetaNetX MNXR105090.
- D-Glucose 1-phosphate + H+ + UTP <-> Diphosphate + UDPglucose in the cytosol. UTP-Glucose-1-Phosphate Uridylyltransferase (EC 2.7.7.9), encoded by WP_000183060.1 or WP_000718995.1 or EC2788150_RS18380 or EC2788150_RS14425. MetaNetX MNXR69105.
- 1,4-Lactone + H2O <-> 4-Hydroxyacid + H+ in the cytosol. 1,4-Lactone hydroxyacylhydrolase, encoded by WP_000635545.1.